A KEGG organism pathway
Organism: Salmonella enterica subsp. enterica serovar Enteritidis OLF-SE1-1019-1 (Prokaryotes > Bacteria > Enterobacteria > Salmonella)
Genes are placed on KEGG's reference pathway by orthology. The organism may not use every step.

Reactions
Palmitoyl-CoA => Hexadecanoic acid. Palmitoyl-CoA + H2O <=> CoA + Hexadecanoic acid (R01274, EC 3.1.2.2, 3.1.2.20, 3.1.2.-). Catalysed by acyl-CoA thioesterase I: IY59_02535; acyl-CoA thioesterase II: IY59_02325; acyl-CoA thioesterase: IY59_06850.

The pathway described above: Biosynthesis of unsaturated fatty acids - Salmonella enterica subsp. enterica serovar Enteritidis OLF-SE1-1019-1
KEGG pathway senl01040
Class: Metabolism > Lipid metabolism
